One subsystem of Model Exported from COBRA Toolbox (emilpaulitz/PCM), a genome-scale metabolic model of an organism or community that the file does not name: 4 reactions and 4 genes.

- H2O, water + Glutamine + 2.95353 prot_G00587 => Glutamate + Ammonia in the chloroplast. L-glutamine amidohydrolase (EC 1.4.7.1, 2.6.1.85, 6.3.4.2, 6.3.5.5), encoded by ATJea_2G28100.
- H2O, water + Glutamine + 5.08203 prot_G00578 => Glutamate + Ammonia in the chloroplast. L-glutamine amidohydrolase (EC 1.4.7.1, 2.6.1.85, 6.3.4.2, 6.3.5.5), encoded by ATJea_2G40170.
- H2O, water + Glutamine + 5.05549 prot_G01334 => Glutamate + Ammonia in the chloroplast. L-glutamine amidohydrolase (EC 1.4.7.1, 2.6.1.85, 6.3.4.2, 6.3.5.5), encoded by ATJea_5G13080.
- H2O, water + Glutamine + 6.92322 prot_G01313 => Glutamate + Ammonia in the chloroplast. L-glutamine amidohydrolase (EC 1.4.7.1, 2.6.1.85, 6.3.4.2, 6.3.5.5), encoded by ATJea_5G52320.

Genes: ATJea_2G28100, ATJea_2G40170, ATJea_5G13080, ATJea_5G52320

Subsystem: MetaCyc:L-glutamine degradation I